One subsystem of Butyrivibrio crossotus DSM 2876 (cgj-tang/MAMBO_MCMC_run), a genome-scale metabolic model of Eshraghiella crossota DSM 2876: 20 reactions and 28 genes.
The model file names no subsystems; reactions are grouped by the subsystem or pathway that their identifiers have in BiGG, VMH, KEGG or MetaCyc, so a group may be only a fragment of its pathway.

reaction | equation | compartment | EC | gene rule | PMID
alcohol dehydrogenase (glycerol) | D-Glyceraldehyde + H+ + NADH <=> Glycerol + NAD+ | cytosol | 1.1.1.1 | 0000000.0.peg.2235 [g18] | -
Glycerol dehydrogenase | Glycerol + NAD+ => glycerone + H+ + NADH | cytosol | 1.1.1.6 | 0000000.0.peg.1040 [g226] or 0000000.0.peg.203 [g227] | -
glycerol kinase | ATP + Glycerol => ADP + Glycerol 3-phosphate + H+ | cytosol | 2.1.4.1 | 0000000.0.peg.1781 [g228] | -
glycerol-3-phosphate dehydrogenase (NADP) | Glycerol 3-phosphate + NADP+ <=> Dihydroxyacetone phosphate + H+ + NADPH | cytosol | 1.1.1.94 | 0000000.0.peg.1561 [g195] | -
Amylomaltase (maltotriose) | Maltose + maltotriose => D-glucose + Maltotetraose | cytosol | 2.4.1.25 | 0000000.0.peg.494 [g65] | -
Amylomaltase (maltotetraose) | Maltose + Maltotetraose => D-glucose + maltopentaose | cytosol | 2.4.1.25 | 0000000.0.peg.494 [g65] | -
Amylomaltase (maltopentaose) | Maltose + maltopentaose => D-glucose + Maltohexaose | cytosol | 2.4.1.25 | 0000000.0.peg.494 [g65] | -
Amylomaltase (maltohexaose) | Maltose + Maltohexaose => D-glucose + maltoheptaose | cytosol | 2.4.1.25 | 0000000.0.peg.494 [g65] | -
fructose-1-phosphate kinase | ATP + D-Fructose 1-phosphate => ADP + D-Fructose 1,6-bisphosphate + H+ | cytosol | 2.7.1.56 | 511680.4.peg.295 [g183] | -
3-hydroxyadipyl-CoA dehydrogenase (NADH) | (3S)-3-Hydroxyadipyl-CoA + NAD+ => H+ + NADH + 3-Oxoadipyl-CoA | cytosol | 1.1.1.35 | 0000000.0.peg.196 [g237] | -
b-galactosidase | H2O + Lactose => D-Galactose + D-glucose | cytosol | 3.2.1.23 | (0000000.0.peg.1255 [g277] and 0000000.0.peg.1256 [g278]) or 0000000.0.peg.2199 [g279] | -
Methylmalonyl-CoA decarboxylase | H+ + (S)-methylmalonyl-CoA(5-) => CO2 + Propanoyl-CoA | cytosol | 4.1.1.9 | 0000000.0.peg.82 [g299] | -
Phosphate acetyltransferase | phosphate + Propanoyl-CoA => CoA + Propanoyl phosphate | cytosol | 2.3.1.8 | 0000000.0.peg.48 [g378] | -
Propionate kinase | ADP + Propanoyl phosphate <=> ATP + propionate | cytosol | 2.7.2.1 | 0000000.0.peg.47 [g28] | -
2-Oxobutanoate formate lyase | 2-Oxobutanoate + CoA => Formate + Propanoyl-CoA | cytosol | 2.3.1.54 | 0000000.0.peg.1758 [g317] | -
Phosphofructokinase | ATP + D-Tagatose 6-phosphate => ADP + H+ + D-Tagatose 1,6-biphosphate | cytosol | 2.7.1.11 | 0000000.0.peg.1325 [g331] or 0000000.0.peg.2168 [g332] or 0000000.0.peg.248 [g333] or 0000000.0.peg.295 [g334] | -
Phosphoglycolate phosphatase | 2-phosphonatoglycolate(3-) + H2O => glycolate + phosphate | cytosol | 3.1.3.18 | 0000000.0.peg.1596 [g341] or 0000000.0.peg.1855 [g342] | -
phosphopentomutase | alpha-D-Ribose 1-phosphate <=> alpha-D-Ribose 5-phosphate | cytosol | 5.4.2.7 | 0000000.0.peg.89 [g362] | -
L(+)-tartrate dehydratase | L-tartrate => H2O + Oxaloacetate | cytosol | 4.2.1.32 | 0000000.0.peg.689 [g402] and 0000000.0.peg.690 [g403] | -
UDPglucose 4-epimerase | UDPglucose <=> UDP-D-galactose(2-) | cytosol | 5.1.3.2 | 0000000.0.peg.2144 [g427] or 0000000.0.peg.2196 [g428] or 0000000.0.peg.453 [g429] or 0000000.0.peg.508 [g430] | -

Subsystem: Alternate Carbon Metabolism